One subsystem of Path2Models BMID000000140886, a genome-scale metabolic model of Salmonella typhimurium (strain D23580): 1 reaction and 3 genes.
The model assigns no subsystems; reactions are grouped by the KEGG pathway of their KEGG reaction, so a group may be only a fragment of its pathway. Arrows are two-way because the pipeline did not curate directions.

- indole + D-glyceraldehyde 3-phosphate ⇌ (1S,2R)-1-C-(indol-3-yl)glycerol 3-phosphate(2-) in the intracellular. (1S,2R)-1-C-(indol-3-yl)glycerol 3-phosphate D-glyceraldehyde-3-phosphate-lyase (EC 4.1.2.8, 4.2.1.20), encoded by STMMW_17221 or MetaCyc_GH9O_1515_MONOMER or MetaCyc_GH9O_1516_MONOMER.

Genes: STMMW_17221, MetaCyc_GH9O_1515_MONOMER, MetaCyc_GH9O_1516_MONOMER

Subsystem: Benzoxazinoid biosynthesis